One subsystem of 2013020.0 (lanl/friendlyNets), a genome-scale metabolic model of Bifidobacterium sp. N4G05: 24 reactions and 6 genes.
The model file names no subsystems; reactions are grouped by the subsystem or pathway that their identifiers have in BiGG, VMH, KEGG or MetaCyc, so a group may be only a fragment of its pathway.

1. Butyryl-[acyl-carrier protein]:malonyl-CoA C-acyltransferase(decarboxylating, oxoacyl- and enoyl-reducing and thioester-hydrolysing), EC 1.3.1.10
   NADPH + But-2-enoyl-[acyl-carrier protein] + 2 H+ → NADP + Butyryl-ACP  (cytosol)
   Genes: WP_099594868.1

2. butyryl-[acyl-carrier protein]:malonyl-[acyl-carrier-protein] C-acyltransferase (decarboxylating), EC 2.3.1.179, 2.3.1.180, 2.3.1.41
   Malonyl-acyl-carrierprotein- + Butyryl-ACP → 3-Oxohexanoyl-[acp] + CO2 + ACP  (cytosol)
   Genes: WP_099594868.1

3. (3R)-3-Hydroxyhexanoyl-[acyl-carrier-protein]:NADP+ oxidoreductase, EC 1.1.1.100, 2.3.1.85, 2.3.1.86
   D-3-Hydroxyhexanoyl-[acp] + NADP ⇌ NADPH + 3-Oxohexanoyl-[acp]  (cytosol)
   Genes: WP_099594868.1

4. acetyl-CoA:[acyl-carrier-protein] S-acetyltransferase, EC 2.3.1.179, 2.3.1.180, 2.3.1.38
   Acetyl-CoA + ACP ⇌ CoA + Acetyl-ACP  (cytosol)
   Genes: WP_099594868.1

5. Acyl-[acyl-carrier-protein]:malonyl-[acyl-carrier-protein] C-acyltransferase (decarboxylating), EC 2.3.1.179, 2.3.1.180, 2.3.1.41
   Acetyl-ACP + Malonyl-acyl-carrierprotein- → Acetoacetyl-ACP + CO2 + ACP  (cytosol)
   Genes: WP_099594868.1

6. (3R)-3-Hydroxybutanoyl-[acyl-carrier protein]:NADP+ oxidoreductase, EC 1.1.1.100, 2.3.1.85, 2.3.1.86
   (R)-3-Hydroxybutanoyl-[acyl-carrier protein] + NADP ⇌ NADPH + Acetoacetyl-ACP  (cytosol)
   Genes: WP_099594868.1

7. Tetradecanoyl-[acyl-carrier protein]:malonyl-CoA C-acyltransferase(decarboxylating, oxoacyl- and enoyl-reducing and thioester-hydrolysing), EC 1.3.1.10, 2.3.1.85
   (2E)-Tetradecenoyl-[acp] + NADPH + 2 H+ → NADP + Myristoyl-ACP  (cytosol)
   Genes: WP_099594868.1

8. Tetradecanoyl-[acyl-carrier protein]:malonyl-[acyl-carrier-protein] C-acyltransferase (decarboxylating), EC 2.3.1.179, 2.3.1.180, 2.3.1.41
   Myristoyl-ACP + Malonyl-acyl-carrierprotein- → CO2 + 3-oxohexadecanoyl-acp + ACP  (cytosol)
   Genes: WP_099594868.1

9. (3R)-3-Hydroxypalmitoyl-[acyl-carrier-protein]:NADP+ oxidoreductase, EC 1.1.1.100, 2.3.1.85, 2.3.1.86
   R-3-hydroxypalmitoyl-acyl-carrierprotein- + NADP ⇌ 3-oxohexadecanoyl-acp + NADPH  (cytosol)
   Genes: WP_099594868.1

10. (3R)-3-Hydroxydodecanoyl-[acyl-carrier-protein]:NADP+ oxidoreductase, EC 1.1.1.100, 2.3.1.85, 2.3.1.86
   D-3-Hydroxydodecanoyl-[acp] + NADP ⇌ NADPH + 3-oxododecanoyl-acp  (cytosol)
   Genes: WP_099594868.1

11. Decanoyl-[acyl-carrier protein]:malonyl-CoA C-acyltransferase(decarboxylating, oxoacyl- and enoyl-reducing and thioester-hydrolysing), EC 1.3.1.10, 2.3.1.85
   (2E)-Decenoyl-[acp] + NADPH + 2 H+ → NADP + Decanoyl-ACP  (cytosol)
   Genes: WP_099594868.1

12. Decanoyl-[acyl-carrier protein]:malonyl-[acyl-carrier-protein] C-acyltransferase (decarboxylating), EC 2.3.1.179, 2.3.1.180, 2.3.1.41
   Decanoyl-ACP + Malonyl-acyl-carrierprotein- → 3-oxododecanoyl-acp + CO2 + ACP  (cytosol)
   Genes: WP_099594868.1

13. (3R)-3-Hydroxydecanoyl-[acyl-carrier-protein]:NADP+ oxidoreductase, EC 1.1.1.100, 2.3.1.85, 2.3.1.86
   (R)-3-Hydroxydecanoyl-[acyl-carrier protein] + NADP ⇌ 3-oxodecanoyl-acp + NADPH + H+  (cytosol)
   Genes: WP_099594868.1

14. Hexanoyl-[acyl-carrier protein]:oxoacyl- and enoyl-reducing and thioester-hydrolysing), EC 1.3.1.10, 1.3.1.39, 2.3.1.85
   (2E)-Hexenoyl-[acp] + NADPH + H+ → NADP + Hexanoyl-ACP  (cytosol)
   Genes: WP_099594868.1

15. hexanoyl-[acyl-carrier protein]:malonyl-[acyl-carrier-protein] C-acyltransferase (decarboxylating), EC 2.3.1.179, 2.3.1.180, 2.3.1.41
   Hexanoyl-ACP + H+ + Malonyl-acyl-carrierprotein- → 3-oxooctanoyl-acp + CO2 + ACP  (cytosol)
   Genes: WP_099594868.1

16. (3R)-3-Hydroxyoctanoyl-[acyl-carrier-protein]:NADP+ oxidoreductase, EC 1.1.1.100, 2.3.1.85, 2.3.1.86
   (R)-3-Hydroxyoctanoyl-[acyl-carrier protein] + NADP ⇌ NADPH + H+ + 3-oxooctanoyl-acp  (cytosol)
   Genes: WP_099594868.1

17. Palmitate:CoA ligase (AMP-forming), EC 6.2.1.3
   ATP + CoA + Palmitate → Palmitoyl-CoA + PPi + AMP + H+  (cytosol)
   Genes: WP_099571761.1 or WP_099595774.1 or WP_099595571.1 or WP_099595640.1

18. (3R)-3-Hydroxytetradecanoyl-[acyl-carrier-protein]:NADP+ oxidoreductase, EC 1.1.1.100, 2.3.1.85, 2.3.1.86
   HMA + NADP ⇌ NADPH + 3-oxotetradecanoyl-acp  (cytosol)
   Genes: WP_099594868.1

19. Hexadecanoyl-[acyl-carrier protein:malonyl-CoA C-acyltransferase(decarboxylating, oxoacyl- and enoyl-reducing and thioester-hydrolysing), EC 1.3.1.10, 2.3.1.85
   (2E)-Hexadecenoyl-[acp] + NADPH + H+ → NADP + hexadecanoyl-acp  (cytosol)
   Genes: WP_099594868.1

20. Acetyl-CoA:carbon-dioxide ligase (ADP-forming), EC 6.4.1.2
   ATP + Acetyl-CoA + H2CO3 → ADP + Phosphate + H+ + Malonyl-CoA  (cytosol)
   Genes: WP_180753366.1 or WP_180753366.1

21. Dodecanoyl-[acyl-carrier protein]: malonyl-CoA C-acyltransferase(decarboxylating, oxoacyl- and enoyl-reducing and thioester-hydrolysing), EC 1.3.1.10, 1.3.1.39, 2.3.1.85
   (2E)-Dodecenoyl-[acp] + NADPH + 2 H+ → NADP + Dodecanoyl-ACP  (cytosol)
   Genes: WP_099594868.1

22. dodecanoyl-[acyl-carrier-protein]:malonyl-[acyl-carrier-protein] C-acyltransferase (decarboxylating), EC 2.3.1.179, 2.3.1.180, 2.3.1.41
   Dodecanoyl-ACP + Malonyl-acyl-carrierprotein- → 3-oxotetradecanoyl-acp + CO2 + ACP  (cytosol)
   Genes: WP_099594868.1

23. Octanoyl-[acyl-carrier protein]:malonyl-CoA C-acyltransferase(decarboxylating, oxoacyl- and enoyl-reducing and thioester-hydrolysing), EC 1.3.1.10, 1.3.1.39, 2.3.1.85
   (2E)-Octenoyl-[acp] + NADPH + H+ → Octanoyl-ACP + NADP  (cytosol)
   Genes: WP_099594868.1

24. Octanoyl-[acyl-carrier protein]:malonyl-[acyl-carrier-protein] C-acyltransferase (decarboxylating), EC 2.3.1.179, 2.3.1.180, 2.3.1.41
   Octanoyl-ACP + Malonyl-acyl-carrierprotein- → CO2 + 3-oxodecanoyl-acp + ACP  (cytosol)
   Genes: WP_099594868.1

Genes: WP_099594868.1, WP_099571761.1, WP_099595774.1, WP_099595571.1, WP_099595640.1, WP_180753366.1

Subsystem: Fatty acid biosynthesis